One subsystem of Halomonas_elongata_Model (EnuhBlaise/Halomonas-elongata-Genome-Scale-Model), a genome-scale metabolic model of Halomonas elongata: 8 reactions and 12 genes.
The model file names no subsystems; reactions are grouped by the subsystem or pathway that their identifiers have in BiGG, VMH, KEGG or MetaCyc, so a group may be only a fragment of its pathway.

1. Acetyl-CoA synthetase, EC 6.2.1.1
   Acetate + ATP + CoA -> Acetyl-CoA + AMP + Diphosphate  (cytosol)
   Genes: fig_6666666_879901_peg_2782 or fig_6666666_879901_peg_2881

2. Phosphotransacetylase, EC 2.3.1.8
   Acetyl-CoA + Phosphate <-> Acetyl phosphate + CoA  (cytosol)
   Genes: fig_6666666_879901_peg_2226

3. Aldose reductase (acetol)
   Acetol + H+ + NADPH -> (S)-Propane-1,2-diol + NADP+  (cytosol)

4. D-Lactaldehyde NAD+ oxidoreductase (glutathione-formylating)
   Reduced glutathione + D-Lactaldehyde + NAD+ <-> H+ + (R)-S-Lactoylglutathione + NADH  (cytosol)
   Genes: fig_6666666_879901_peg_428

5. Oxaloacetate decarboxylase, EC 4.1.1.3
   H+ + Oxaloacetate -> CO2 + Pyruvate  (cytosol)
   Genes: fig_6666666_879901_peg_2705 or (fig_6666666_879901_peg_2594 and fig_6666666_879901_peg_2595)

6. Pyruvate flavodoxin oxidoreductase, EC 1.2.7.-, 1.2.7.1
   CoA + H+ + Pyruvate + Flavodoxin (oxidized) - obsolete -> Acetyl-CoA + CO2 + Flavodoxin (reduced) - obsolete  (cytosol)
   Genes: (fig_6666666_879901_peg_1324 and fig_6666666_879901_peg_152) or (fig_6666666_879901_peg_1324 and fig_6666666_879901_peg_3037)

7. Alcohol dehydrogenase  reverse rxn  acetaldehyde   ethanol, EC 1.1.1.71
   Acetaldehyde + H+ + NADH -> Ethanol + NAD+  (cytosol)
   Genes: fig_6666666_879901_peg_1223 or fig_6666666_879901_peg_715

8. Alcohol dehydrogenase (ethanol), EC 1.1.1.71
   Ethanol + NAD+ <-> Acetaldehyde + H+ + NADH  (cytosol)
   Genes: fig_6666666_879901_peg_1223 or fig_6666666_879901_peg_428 or fig_6666666_879901_peg_715

Genes: fig_6666666_879901_peg_2782, fig_6666666_879901_peg_2881, fig_6666666_879901_peg_1223, fig_6666666_879901_peg_715, fig_6666666_879901_peg_428, fig_6666666_879901_peg_2705, fig_6666666_879901_peg_2594, fig_6666666_879901_peg_2595, fig_6666666_879901_peg_1324, fig_6666666_879901_peg_152, fig_6666666_879901_peg_3037, fig_6666666_879901_peg_2226

Subsystem: Pyruvate metabolism